A KEGG organism pathway
Organism: Arthrobacter sp. ZXY-2 (Prokaryotes > Bacteria > Actinomycetota > Arthrobacter)
The steps and any description are KEGG's general ones. This genome's genes are matched to them by orthology.

Reaction sequence 1:
Step 1: Acetyl-CoA + Oxaloacetate <=> Citrate. Citrate + CoA <=> Acetyl-CoA + H2O + Oxaloacetate (R00351, EC 2.3.3.1). Catalysed by citrate synthase: gltA (ARZXY2_889).
Step 2: Citrate <=> Isocitrate. Citrate <=> cis-Aconitate + H2O (R01325, EC 4.2.1.3). Catalysed by aconitate hydratase: acnA (ARZXY2_2202). Then: Isocitrate <=> cis-Aconitate + H2O (R01900, EC 4.2.1.3). Catalysed by aconitate hydratase: acnA. Alternatively: Citrate <=> Isocitrate (R01324, EC 4.2.1.3). Catalysed by aconitate hydratase: acnA.
Step 3: Isocitrate => 2-Oxoglutarate. Isocitrate + NADP+ <=> Oxalosuccinate + NADPH + H+ (R01899, EC 1.1.1.42). Catalysed by isocitrate dehydrogenase: icd (ARZXY2_2806). Then: Oxalosuccinate <=> 2-Oxoglutarate + CO2 (R00268, EC 1.1.1.42). Catalysed by isocitrate dehydrogenase: icd. Alternatively: Isocitrate + NADP+ <=> 2-Oxoglutarate + CO2 + NADPH + H+ (R00267, EC 1.1.1.42). Catalysed by isocitrate dehydrogenase: icd.
Step 4: 2-Oxoglutarate + Enzyme N6-(lipoyl)lysine => [Dihydrolipoyllysine-residue succinyltransferase] S-succinyldihydrolipoyllysine. 2-Oxoglutarate + Thiamin diphosphate <=> 3-Carboxy-1-hydroxypropyl-ThPP + CO2 (R00621, EC 1.2.4.2). Catalysed by multifunctional 2-oxoglutarate metabolism enzyme: sucA (ARZXY2_1053). Then: 3-Carboxy-1-hydroxypropyl-ThPP + Enzyme N6-(lipoyl)lysine <=> [Dihydrolipoyllysine-residue succinyltransferase] S-succinyldihydrolipoyllysine + Thiamin diphosphate (R03316, EC 1.2.4.2). Catalysed by multifunctional 2-oxoglutarate metabolism enzyme: sucA. Alternatively: 2-Oxoglutarate + Enzyme N6-(lipoyl)lysine <=> [Dihydrolipoyllysine-residue succinyltransferase] S-succinyldihydrolipoyllysine + CO2 (R01700, EC 1.2.4.2). Catalysed by multifunctional 2-oxoglutarate metabolism enzyme: sucA.
Step 5: [Dihydrolipoyllysine-residue succinyltransferase] S-succinyldihydrolipoyllysine <=> Succinyl-CoA + Enzyme N6-(dihydrolipoyl)lysine. Succinyl-CoA + Enzyme N6-(dihydrolipoyl)lysine <=> CoA + [Dihydrolipoyllysine-residue succinyltransferase] S-succinyldihydrolipoyllysine (R02570, EC 2.3.1.61). Catalysed by multifunctional 2-oxoglutarate metabolism enzyme: sucA.
Step 6: Enzyme N6-(dihydrolipoyl)lysine <=> Enzyme N6-(lipoyl)lysine. Enzyme N6-(dihydrolipoyl)lysine + NAD+ <=> Enzyme N6-(lipoyl)lysine + NADH + H+ (R07618, EC 1.8.1.4). Catalysed by dihydrolipoyl dehydrogenase: pdhD (ARZXY2_2235), pdhD (ARZXY2_4054).
Step 7: Succinyl-CoA <=> Succinate. ATP + Succinate + CoA <=> ADP + Orthophosphate + Succinyl-CoA (R00405, EC 6.2.1.5). Catalysed by succinyl-CoA synthetase alpha subunit: sucD (ARZXY2_2963); succinyl-CoA synthetase beta subunit: sucC (ARZXY2_2964).
Step 8: Succinate <=> Fumarate. Quinone + Succinate <=> Hydroquinone + Fumarate (R02164, EC 1.3.5.1). Catalysed by succinate dehydrogenase flavoprotein subunit: sdhA (ARZXY2_2771); succinate dehydrogenase iron-sulfur subunit: sdhB (ARZXY2_2772); succinate dehydrogenase cytochrome b subunit: sdhC (ARZXY2_2769); succinate dehydrogenase membrane anchor subunit: sdhD (ARZXY2_2770).
Step 9: Fumarate <=> (S)-Malate. (S)-Malate <=> Fumarate + H2O (R01082, EC 4.2.1.2). Catalysed by fumarate hydratase, class II: fumC (ARZXY2_2718).
Step 10: (S)-Malate => Oxaloacetate. (S)-Malate + Quinone <=> Oxaloacetate + Hydroquinone (R00361, EC 1.1.5.4). Catalysed by malate dehydrogenase (quinone): mqo (ARZXY2_1161).

Reaction sequence 2:
Step 1: Pyruvate + Thiamin diphosphate => 2-(alpha-Hydroxyethyl)thiamine diphosphate. Pyruvate + Thiamin diphosphate <=> 2-(alpha-Hydroxyethyl)thiamine diphosphate + CO2 (R00014, EC 1.2.4.1). Catalysed by pyruvate dehydrogenase E1 component subunit alpha: pdhA (ARZXY2_2065); pyruvate dehydrogenase E1 component subunit beta: pdhB (ARZXY2_2064); pyruvate dehydrogenase E1 component: aceE (ARZXY2_2013), aceE (ARZXY2_1533), aceE (ARZXY2_337).
Step 2: 2-(alpha-Hydroxyethyl)thiamine diphosphate + Enzyme N6-(lipoyl)lysine <=> [Dihydrolipoyllysine-residue acetyltransferase] S-acetyldihydrolipoyllysine + Thiamin diphosphate (R03270, EC 1.2.4.1). Catalysed by pyruvate dehydrogenase E1 component subunit alpha: pdhA; pyruvate dehydrogenase E1 component subunit beta: pdhB; pyruvate dehydrogenase E1 component: aceE.
Step 3: [Dihydrolipoyllysine-residue acetyltransferase] S-acetyldihydrolipoyllysine <=> Acetyl-CoA + Enzyme N6-(dihydrolipoyl)lysine. Acetyl-CoA + Enzyme N6-(dihydrolipoyl)lysine <=> CoA + [Dihydrolipoyllysine-residue acetyltransferase] S-acetyldihydrolipoyllysine (R02569, EC 2.3.1.12). Catalysed by pyruvate dehydrogenase E2 component (dihydrolipoyllysine-residue acetyltransferase): ARZXY2_2063, sucB (ARZXY2_2236).
* Alternative to steps 1-3: Pyruvate => Acetyl-CoA. Pyruvate + CoA + NAD+ <=> Acetyl-CoA + CO2 + NADH + H+ (R00209, EC 1.2.1.104). Catalysed by pyruvate dehydrogenase E1 component subunit alpha: pdhA; pyruvate dehydrogenase E1 component subunit beta: pdhB; pyruvate dehydrogenase E1 component: aceE; dihydrolipoyl dehydrogenase: pdhD; pyruvate dehydrogenase E2 component (dihydrolipoyllysine-residue acetyltransferase): ARZXY2_2063, sucB.
Step 4: Enzyme N6-(dihydrolipoyl)lysine <=> Enzyme N6-(lipoyl)lysine. Reaction R07618 (pdhD), as in step 6 of reaction sequence 1.

Further reactions:
* Oxaloacetate => Phosphoenolpyruvate. GTP + Oxaloacetate <=> GDP + Phosphoenolpyruvate + CO2 (R00431, EC 4.1.1.32). Catalysed by phosphoenolpyruvate carboxykinase (GTP): ARZXY2_3174.
* Oxaloacetate => Phosphoenolpyruvate. ITP + Oxaloacetate <=> IDP + Phosphoenolpyruvate + CO2 (R00726, EC 4.1.1.32). Catalysed by phosphoenolpyruvate carboxykinase (GTP): ARZXY2_3174.
* Pyruvate => Oxaloacetate. ATP + Pyruvate + HCO3- <=> ADP + Orthophosphate + Oxaloacetate (R00344, EC 6.4.1.1). Catalysed by pyruvate carboxylase: pyc (ARZXY2_4087), pyc (ARZXY2_2299).

The pathway described above: Citrate cycle (TCA cycle) - Arthrobacter sp. ZXY-2
KEGG pathway arx00020
Class: Metabolism > Carbohydrate metabolism

Modules complete in this genome:
* Citrate cycle, first carbon oxidation, oxaloacetate => 2-oxoglutarate (M00010)
* Citrate cycle, second carbon oxidation, 2-oxoglutarate => oxaloacetate (M00011)
* Gluconeogenesis, oxaloacetate => fructose-6P (M00003)
* Citrate cycle (TCA cycle, Krebs cycle) (M00009)
* Pyruvate oxidation, pyruvate => acetyl-CoA (M00307)
* Methylcitrate cycle (M00982)
